One subsystem of blankName (saracardoso/Metabolic_Models), a genome-scale metabolic model of Homo sapiens: 30 reactions and 13 genes.

1. MAR07225, EC 3.2.1.166
   H2O + heparan sulfate proteoglycan → [protein]-L-serine + heparan sulfate, free chain  (lysosome)
   Genes: HPSE2 or HPSE

2. MAR07226, EC 3.1.6.14
   H2O + heparan sulfate, free chain → H+ + heparan sulfate, degradation product 1 + sulfate  (lysosome)
   Genes: GNS

3. MAR07227, EC 3.10.1.1
   H2O + heparan sulfate, degradation product 1 → H+ + heparan sulfate, degradation product 2 + sulfate  (lysosome)
   Genes: SGSH

4. MAR07228, EC 2.3.1.78
   acetyl-CoA [cytosol] + heparan sulfate, degradation product 2 [lysosome] → CoA [cytosol] + H+ [lysosome] + heparan sulfate, degradation product 3 [lysosome]
   Genes: HGSNAT

5. MAR07229, EC 3.2.1.50
   H2O + heparan sulfate, degradation product 3 → heparan sulfate, degradation product 4 + N-acetylglucosamine  (lysosome)
   Genes: NAGLU

6. MAR07230, EC 3.2.1.76
   H2O + heparan sulfate, degradation product 4 → heparan sulfate, degradation product 5 + L-iduronic acid  (lysosome)
   Genes: IDUA

7. MAR07231, EC 3.1.6.14
   H2O + heparan sulfate, degradation product 5 → H+ + heparan sulfate, degradation product 6 + sulfate  (lysosome)
   Genes: GNS

8. MAR07232, EC 3.10.1.1
   H2O + heparan sulfate, degradation product 6 → H+ + heparan sulfate, degradation product 7 + sulfate  (lysosome)
   Genes: SGSH

9. MAR07233, EC 2.3.1.78
   acetyl-CoA [cytosol] + heparan sulfate, degradation product 7 [lysosome] → CoA [cytosol] + H+ [lysosome] + heparan sulfate, degradation product 8 [lysosome]
   Genes: HGSNAT

10. MAR07234, EC 3.2.1.50
   H2O + heparan sulfate, degradation product 8 → heparan sulfate, degradation product 9 + N-acetylglucosamine  (lysosome)
   Genes: NAGLU

11. MAR07235, EC 3.2.1.31
   H2O + heparan sulfate, degradation product 9 → glucuronate + heparan sulfate, degradation product 10  (lysosome)
   Genes: KL or GUSB

12. MAR07236
   H2O + heparan sulfate, degradation product 10 → H+ + heparan sulfate, degradation product 11 + sulfate  (lysosome)

13. MAR07237, EC 3.1.6.14
   H2O + heparan sulfate, degradation product 11 → H+ + heparan sulfate, degradation product 12 + sulfate  (lysosome)
   Genes: GNS

14. MAR07238, EC 3.10.1.1
   H2O + heparan sulfate, degradation product 12 → H+ + heparan sulfate, degradation product 13 + sulfate  (lysosome)
   Genes: SGSH

15. MAR07239, EC 2.3.1.78
   acetyl-CoA [cytosol] + heparan sulfate, degradation product 13 [lysosome] → CoA [cytosol] + H+ [lysosome] + heparan sulfate, degradation product 14 [lysosome]
   Genes: HGSNAT

16. MAR07240, EC 3.2.1.50
   H2O + heparan sulfate, degradation product 14 → heparan sulfate, degradation product 15 + N-acetylglucosamine  (lysosome)
   Genes: NAGLU

17. MAR07241, EC 3.1.6.13
   H2O + heparan sulfate, degradation product 15 → H+ + heparan sulfate, degradation product 16 + sulfate  (lysosome)
   Genes: IDS

18. MAR07242, EC 3.2.1.76
   H2O + heparan sulfate, degradation product 16 → heparan sulfate, degradation product 17 + L-iduronic acid  (lysosome)
   Genes: IDUA

19. MAR07243
   H2O + heparan sulfate, degradation product 17 → H+ + heparan sulfate, degradation product 18 + sulfate  (lysosome)

20. MAR07244, EC 3.10.1.1
   H2O + heparan sulfate, degradation product 18 → H+ + heparan sulfate, degradation product 19 + sulfate  (lysosome)
   Genes: SGSH

21. MAR07245, EC 2.3.1.78
   acetyl-CoA [cytosol] + heparan sulfate, degradation product 19 [lysosome] → CoA [cytosol] + H+ [lysosome] + heparan sulfate, degradation product 20 [lysosome]
   Genes: HGSNAT

22. MAR07246, EC 3.2.1.50
   H2O + heparan sulfate, degradation product 20 → heparan sulfate, degradation product 21 + N-acetylglucosamine  (lysosome)
   Genes: NAGLU

23. MAR07247, EC 3.1.6.13
   H2O + heparan sulfate, degradation product 21 → H+ + heparan sulfate, degradation product 22 + sulfate  (lysosome)
   Genes: IDS

24. MAR07248, EC 3.2.1.76
   H2O + heparan sulfate, degradation product 22 → heparan sulfate, degradation product 23 + L-iduronic acid  (lysosome)
   Genes: IDUA

25. MAR07249
   H2O + heparan sulfate, degradation product 23 → H+ + heparan sulfate, degradation product 24 + sulfate  (lysosome)

26. MAR07250, EC 3.2.1.50
   H2O + heparan sulfate, degradation product 24 → heparan sulfate, degradation product 25 + N-acetylglucosamine  (lysosome)
   Genes: NAGLU

27. MAR07251
   3 H2O + heparan sulfate, degradation product 25 → D-xylose + 2 galactose + glucuronate  (lysosome)

28. MAR07571, EC 3.2.1.31
   H2O + hyaluronate → glucuronate + hyaluronan degradation product 1  (lysosome)
   Genes: KL or GUSB

29. MAR07572, EC 3.2.1.52
   H2O + hyaluronan degradation product 1 → hyaluronan biosynthesis, precursor 1 + N-acetylglucosamine  (lysosome)
   Genes: HEXB or HEXD or HEXA

30. MAR07573
   2 H2O + hyaluronan biosynthesis, precursor 1 → glucuronate + N-acetylglucosamine  (lysosome)
   Genes: GUSB

Subsystem: Heparan sulfate degradation